Glycine and Serine Metabolism in an organism or community that the file does not name
Subsystem of SRR9275439.asm1 (Gibbons-Lab/2021_microbiome_course_data), a genome-scale metabolic model of an organism or community that the file does not name. It holds 13 reactions and 17 genes.
The model file names no subsystems; reactions are grouped by the subsystem or pathway that their identifiers have in BiGG, VMH, KEGG or MetaCyc, so a group may be only a fragment of its pathway.

reaction | equation | compartment | EC | gene rule | PMID
(S)-alpha-hydroxyglutarate dehydrogenase | (S)-2-Hydroxyglutarate + NAD+ ⇌ 2-Oxoglutarate + H+ + NADH | cytosol | 1.1.1.272, 1.1.1.399 | k141_101_345 | -
D-serine dehydrogenase | NADP+ + D-Serine ⇌ 2-Aminomalonate semialdehyde + H+ + NADPH | cytosol | - | k141_29_28 | -
L-serine dehydrogenase | NADP+ + L-Serine ⇌ 2-Aminomalonate semialdehyde + H+ + NADPH | cytosol | 1.1.1.276 | k141_29_28 | -
Glycerate kinase | ATP + (R)-Glycerate → D-Glycerate 2-phosphate + ADP + H+ | cytosol | 2.7.1.165, 2.7.1.31 | k141_35_88 | -
Homoserine dehydrogenase  NADH   irreversible | L-Aspartate 4-semialdehyde + H+ + NADH → L-Homoserine + NAD+ | cytosol | 1.1.1.3 | k141_40_24 | -
Phosphoglycerate dehydrogenase | 3-Phospho-D-glycerate + NAD+ → 3-Phosphohydroxypyruvate + H+ + NADH | cytosol | 1.1.1.95 | k141_101_345 or k141_39_35 or k141_62_162 or k141_62_220 or (k141_101_345 and k141_62_220) | -
Phosphoserine transaminase | 3-Phosphohydroxypyruvate + L-Glutamate → 2-Oxoglutarate + O-Phospho-L-serine | cytosol | 2.6.1.52 | k141_62_163 | -
Phosphoserine phosphatase (L-serine) | H2O + O-Phospho-L-serine → Phosphate + L-Serine | cytosol | 3.1.3.3 | k141_7_100 | -
Glycine hydroxymethyltransferase, reversible | L-Serine + 5,6,7,8-Tetrahydrofolate ⇌ Glycine + H2O + 5,10-Methylenetetrahydrofolate | cytosol | 2.1.2.1 | k141_16_213 | -
Glycine C-acetyltransferase | Acetyl-CoA + Glycine ⇌ L-2-Amino-3-oxobutanoate + CoA | cytosol | 2.3.1.29, 2.3.1.37 | k141_35_171 | -
L-serine deaminase | L-Serine → Ammonium + Pyruvate | cytosol | 4.3.1.15, 4.3.1.17, 4.3.1.19 | k141_30_130 or k141_35_17 | -
D-serine deaminase | D-Serine → Ammonium + Pyruvate | cytosol | 4.3.1.18 | k141_30_130 | -
L-threonine dehydrogenase | NAD+ + L-Threonine → L-2-Amino-3-oxobutanoate + H+ + NADH | cytosol | 1.1.1.103 | k141_101_83 or k141_135_19 or k141_35_172 or k141_66_29 | -